One subsystem of Path2Models BMID000000140372, a genome-scale metabolic model of Cryptococcus neoformans var. neoformans serotype D (strain JEC21 / ATCC MYA-565): 1 reaction and 1 gene.
The model assigns no subsystems; reactions are grouped by the KEGG pathway of their KEGG reaction, so a group may be only a fragment of its pathway. Arrows are two-way because the pipeline did not curate directions.

1. farnesyl-diphosphate:farnesyl-diphosphate farnesyltransferase, EC 2.5.1.-, 2.5.1.103, 2.5.1.21, 2.5.1.96
   2 Farnesyl diphosphate <-> diphosphate(3-) + presqualene diphosphate  (intracellular)
   Genes: CNC05660

Subsystem: Carotenoid biosynthesis